One subsystem of EMBL GEMs Trueperella pyogenes TP6375, a genome-scale metabolic model of Trueperella pyogenes TP6375: 4 reactions and 2 genes.
The model file names no subsystems; reactions are grouped by the subsystem or pathway that their identifiers have in BiGG, VMH, KEGG or MetaCyc, so a group may be only a fragment of its pathway.

1. Arabinose reductase, EC 1.1.1.2, 1.1.1.21
   L-Arabinose + H+ + NADPH ⇌ NADP+ + L Arabinitol  (cytosol)
   Genes: WP_025296658.1

2. Gluconokinase, EC 2.7.1.12
   ATP + D Gluconate → 6-Phospho-D-gluconate + ADP + H+  (cytosol)

3. Methyl cis aconitase
   2-Methylcitrate ⇌ Methylisocitrate  (cytosol)

4. Maltodextrin glucosidase  dextrin
   2 H2O + Dextrin → 2 D-Glucose  (cytosol)
   Genes: WP_025296330.1

Genes: WP_025296658.1, WP_025296330.1

Subsystem: Carbohydrates and related molecules